L-leucine degradation I in an organism or community that the file does not name
Subsystem of SRR22360841_bin.2 (ParkinsonLab/Chicken_microbiome), a genome-scale metabolic model of an organism or community that the file does not name. It holds 3 reactions and 1 gene.

- 2-Oxoglutarate + L-Leucine <=> L-Glutamate + 4MOP in the cytosol. L-Leucine:2-oxoglutarate aminotransferase (EC 2.6.1.42), encoded by k141_2308_1209_160.
- 2-Oxoglutarate + L-Valine <=> L-Glutamate + 3-Methyl-2-oxobutanoate in the cytosol. L-Valine:2-oxoglutarate aminotransferase (EC 2.6.1.42), encoded by k141_2308_1209_160.
- 2-Oxoglutarate + L-Isoleucine <=> L-Glutamate + 3MOP in the cytosol. L-Isoleucine:2-oxoglutarate aminotransferase (EC 2.6.1.42), encoded by k141_2308_1209_160.